Valine, leucine, and isoleucine metabolism in Leptotrichia wadei KA00185
Subsystem of AGORA2 Leptotrichia wadei KA00185, a genome-scale metabolic model of Leptotrichia wadei KA00185, version 2.01. It holds 20 reactions and 11 genes.
Reactions are grouped by the subsystem they have in other AGORA2 strains.

1. (R)-2,3-Dihydroxy-3-methylpentanoate:NADP+ oxidoreductase, EC 1.1.1.86
   (R)-2,3-Dihydroxy-3-methylpentanoate + NADP+ <=> (R)-3-Hydroxy-3-methyl-2-oxopentanoate + H+ + NADPH  (cytoplasm)
   Genes: HMPREF3180_RS08855
   MetaNetX MNXR83171

2. (S)-2-Aceto-2-hydroxybutanoate isomerase, EC 1.1.1.86, 5.4.99.3
   (S)-2-Aceto-2-hydroxybutanoate <=> (R)-3-Hydroxy-3-methyl-2-oxopentanoate  (cytoplasm)
   Genes: HMPREF3180_RS08855
   MetaNetX MNXR76597

3. dihydroxy-acid dehydratase (2,3-dihydroxy-3-methylbutanoate), EC 4.2.1.9
   (R)-2,3-Dihydroxy-3-methylbutanoate => 3-methyl-2-oxobutanoate + H2O  (cytoplasm)
   Genes: HMPREF3180_RS03270
   MetaNetX MNXR68691

4. 3-methyl-2-oxobutanoate synthase, EC 2.3.3.13, 4.1.3.12
   3-Carboxy-3-hydroxy-4-methylpentanoate + CoA + H+ <=> 3-methyl-2-oxobutanoate + Acetyl-CoA + H2O  (cytoplasm)
   Genes: HMPREF3180_RS03305 or HMPREF3180_RS11315
   MetaNetX MNXR3135

5. Valine Transaminase, EC 2.6.1.42, 2.6.1.6
   2-Oxoglutarate + L-valine <=> 3-methyl-2-oxobutanoate + L-glutamate  (cytoplasm)
   Genes: HMPREF3180_RS11220
   KEGG R01214; MetaNetX MNXR96230

6. Isoleucine Transaminase, EC 2.6.1.42
   2-Oxoglutarate + L-isoleucine <=> 3-methyl-2-oxopentanoate + L-glutamate  (cytoplasm)
   Genes: HMPREF3180_RS11220
   Rhea 24804; KEGG R02199; MetaNetX MNXR96228

7. 2-oxoisovalerate dehydrogenase (acylating; 3-methyl-2-oxopentanoate), EC 1.2.1.25
   3-methyl-2-oxopentanoate + CoA + NAD+ => 2-methylbutanoyl-CoA(4-) + CO2 + NADH  (cytoplasm)
   MetaNetX MNXR79602

8. Leucine Transaminase, EC 2.6.1.42, 2.6.1.6, 2.6.1.67
   2-Oxoglutarate + L-leucine <=> 4-methyl-2-oxopentanoate + L-glutamate  (cytoplasm)
   Genes: HMPREF3180_RS11220
   Rhea 18324; KEGG R01090; MetaNetX MNXR96229

9. 2-oxoisovalerate dehydrogenase (acylating; 4-methyl-2-oxopentaoate), EC 1.2.1.25
   4-methyl-2-oxopentanoate + CoA + NAD+ <=> CO2 + Isovaleryl-CoA + NADH  (cytoplasm)
   MetaNetX MNXR3955

10. Dihydroxy-acid dehydratase (2,3-dihydroxy-3-methylpentanoate), EC 4.2.1.9
   (R)-2,3-Dihydroxy-3-methylpentanoate => 3-methyl-2-oxopentanoate + H2O  (cytoplasm)
   Genes: HMPREF3180_RS03270
   MetaNetX MNXR79704

11. 3 hydroxyisobutyrate dehydrogenase, EC 1.1.1.31
   3-hydroxy-2-methylpropanoate + NAD+ => 2-methyl-3-oxopropanoate + H+ + NADH  (cytoplasm)
   Genes: HMPREF3180_RS09215
   MetaNetX MNXR2960

12. 3-isopropylmalate dehydrogenase (EC 1.1.1.85)
   3-Carboxy-2-hydroxy-4-methylpentanoate + NAD+ <=> 3-Carboxy-4-methyl-2-oxopentanoate + H+ + NADH  (cytoplasm)
   Genes: HMPREF3180_RS07655
   MetaNetX MNXR3132

13. 3-isopropylmalate dehydratase, EC 4.2.1.33
   3-Carboxy-2-hydroxy-4-methylpentanoate <=> 2-Isopropylmaleate + H2O  (cytoplasm)
   Genes: HMPREF3180_RS07730 or HMPREF3180_RS07745 or (HMPREF3180_RS07730 and HMPREF3180_RS07745)
   MetaNetX MNXR3134

14. 2-isopropylmalate hydratase, EC 4.2.1.33
   2-Isopropylmaleate + H2O <=> 3-Carboxy-3-hydroxy-4-methylpentanoate  (cytoplasm)
   Genes: HMPREF3180_RS07730 or HMPREF3180_RS07745 or (HMPREF3180_RS07730 and HMPREF3180_RS07745)
   MetaNetX MNXR3133

15. ketol-acid reductoisomerase (2,3-dihydroxy-3-methylbutanoate), EC 1.1.1.86
   (R)-2,3-Dihydroxy-3-methylbutanoate + NADP+ <=> (S)-2-Acetolactate + H+ + NADPH  (cytoplasm)
   Genes: HMPREF3180_RS08855
   MetaNetX MNXR69294

16. 2-Acetolactate pyruvate-lyase (carboxylating), EC 2.2.1.6
   (S)-2-Acetolactate + Thiamine diphosphate <=> Hydroxy ethyl Thiamin diphosphate + Pyruvate  (cytoplasm)
   Genes: HMPREF3180_RS03285 and HMPREF3180_RS03290
   MetaNetX MNXR70454

17. (S)-2-Aceto-2-hydroxybutanoate pyruvate-lyase (carboxylating), EC 2.2.1.6
   2-Oxobutanoate + Hydroxy ethyl Thiamin diphosphate <=> (S)-2-Aceto-2-hydroxybutanoate + Thiamine diphosphate  (cytoplasm)
   Genes: HMPREF3180_RS03285 and HMPREF3180_RS03290
   MetaNetX MNXR79679

18. pyruvatethiamin diphosphate acetaldehydetransferase, EC 2.2.1.6
   H+ + Pyruvate + Thiamine diphosphate => CO2 + Hydroxy ethyl Thiamin diphosphate  (cytoplasm)
   Genes: HMPREF3180_RS03285 and HMPREF3180_RS03290
   MetaNetX MNXR73600

19. (S)-2-Acetolactate isomerase, EC 5.4.99.3, 1.1.1.86
   (S)-2-Acetolactate <=> 2-Oxo-3-hydroxyisovalerate  (cytoplasm)
   Genes: HMPREF3180_RS08855
   MetaNetX MNXR74397

20. ketol-acid reductoisomerase (2,3-dihydroxy-3-methylbutanoate), EC 1.1.1.86
   (R)-2,3-Dihydroxy-3-methylbutanoate + NADP+ <=> 2-Oxo-3-hydroxyisovalerate + H+ + NADPH  (cytoplasm)
   Genes: HMPREF3180_RS08855
   MetaNetX MNXR74267